Polyketide sugar unit biosynthesis in Janthinobacterium sp. (strain Marseille)
Subsystem of Path2Models BMID000000140217, a genome-scale metabolic model of Janthinobacterium sp. (strain Marseille). It holds 4 reactions and 10 genes.
The model assigns no subsystems; reactions are grouped by the KEGG pathway of their KEGG reaction, so a group may be only a fragment of its pathway. Arrows are two-way because the pipeline did not curate directions.

1. dTDP-6-deoxy-L-talose:NADP+ 4-oxidoreductase, EC 1.1.1.133, 1.1.1.134
   H(+) + dTDP-4-dehydro-6-deoxy-L-mannose(2-) + NADPH <-> NADP(+) + dTDP-6-deoxy-beta-L-mannose  (intracellular)
   Genes: mma_2250 or mma_2259 or MetaCyc_GJ8U_2291_MONOMER or MetaCyc_GJ8U_2300_MONOMER

2. dTDP-4-dehydro-6-deoxy-D-glucose 3,5-epimerase, EC 5.1.3.13
   dTDP-4-dehydro-6-deoxy-L-mannose(2-) <-> dTDP-4-dehydro-6-deoxy-alpha-D-glucose  (intracellular)
   Genes: mma_2251 or MetaCyc_GJ8U_2292_MONOMER

3. dTDPglucose 4,6-hydro-lyase, EC 4.2.1.46
   H2O + dTDP-4-dehydro-6-deoxy-alpha-D-glucose <-> dTDP-alpha-D-glucose  (intracellular)
   Genes: mma_2253 or MetaCyc_GJ8U_2294_MONOMER

4. dTTP:alpha-D-glucose-1-phosphate thymidylyltransferase, EC 2.7.7.24, 2.7.7.33
   H(+) + diphosphate(3-) + dTDP-alpha-D-glucose <-> H(+) + dTTP(3-) + alpha-D-glucose 1-phosphate(2-)  (intracellular)
   Genes: mma_2252 or MetaCyc_GJ8U_2293_MONOMER